BR_RA (itsamit/BovineGut): Glycosphingolipid biosynthesis - ganglio series
Organism: an organism or community that the file does not name
3 reactions and 11 genes.
The model file names no subsystems; reactions are grouped by the subsystem or pathway that their identifiers have in BiGG, VMH, KEGG or MetaCyc, so a group may be only a fragment of its pathway.

- H2O + GM1 <-> Galactose + GM2 in the c0br. D Galactosyl N acetyl D galactosaminyl N acetylneuraminyl D galactosyl D glucosylceramide galactohydrolase (EC 3.2.1.23), encoded by fig|6666666.1104739.peg.1291 or fig|6666666.1104739.peg.1735 or fig|6666666.1104739.peg.1436 or fig|6666666.1104739.peg.1930.
- CMP-N-acetylneuraminate + GM3 <-> GD3 + CMP + H+ in the c0ra. CMP N acetylneuraminate alpha N acetylneuraminyl 2 3 beta D galactoside alpha 2 8 N acetylneuraminyltransferase (EC 2.4.99.8), encoded by fig|6666666.1104744.peg.2126.
- H2O + GM1 <-> Galactose + GM2 in the c0ra. D Galactosyl N acetyl D galactosaminyl N acetylneuraminyl D galactosyl D glucosylceramide galactohydrolase (EC 3.2.1.23), encoded by fig|6666666.1104744.peg.3015 or fig|6666666.1104744.peg.1139 or fig|6666666.1104744.peg.1811 or fig|6666666.1104744.peg.224 or fig|6666666.1104744.peg.2919 or fig|6666666.1104744.peg.3674.

Genes: fig|6666666.1104739.peg.1291, fig|6666666.1104739.peg.1735, fig|6666666.1104739.peg.1436, fig|6666666.1104739.peg.1930, fig|6666666.1104744.peg.2126, fig|6666666.1104744.peg.3015, fig|6666666.1104744.peg.1139, fig|6666666.1104744.peg.1811, fig|6666666.1104744.peg.224, fig|6666666.1104744.peg.2919, fig|6666666.1104744.peg.3674